# Metabolic pathways - Bacillus subtilis subsp. subtilis BSP1 (part 3 of 8)
KEGG pathway bsl01100
Organism: Bacillus subtilis subsp. subtilis BSP1 (Prokaryotes > Bacteria > Bacilli > Bacillus)
The steps and any description are KEGG's general ones. This genome's genes are matched to them by orthology.

[Pyrimidine deoxyribonucleotide biosynthesis, UDP => dTTP (module M00938, complete in this genome)]
5) dTMP <=> dTDP. ATP + dTMP <=> ADP + dTDP (R02094, EC 2.7.4.9). Catalysed by dTMP kinase: A7A1_1803.
6) dTDP <=> dTTP. ATP + dTDP <=> ADP + dTTP (R02093, EC 2.7.4.6). Catalysed by nucleoside-diphosphate kinase: A7A1_2962.

[Adenine ribonucleotide degradation, AMP => Urate (module M00958, complete in this genome)]
1) AMP <=> IMP. Reaction R00181. No gene is listed for this step.
2) IMP <=> Inosine. IMP + H2O <=> Inosine + Orthophosphate (R01126, EC 3.1.3.5). Catalysed by 5'-nucleotidase: A7A1_2343; 2',3'-cyclic-nucleotide 2'-phosphodiesterase / 3'-nucleotidase / 5'-nucleotidase: A7A1_0633.
3) From the substrate of step 1: AMP <=> Adenosine. AMP + H2O <=> Adenosine + Orthophosphate (R00183, EC 3.1.3.5). Catalysed by 5'-nucleotidase: A7A1_2343; 2',3'-cyclic-nucleotide 2'-phosphodiesterase / 3'-nucleotidase / 5'-nucleotidase: A7A1_0633.
4) Adenosine <=> Inosine. Adenosine + H2O <=> Inosine + Ammonia (R01560, EC 3.5.4.4). Catalysed by purine-nucleoside/S-methyl-5'-thioadenosine phosphorylase / adenosine deaminase: A7A1_0488.
5) Inosine <=> Hypoxanthine. Inosine + Orthophosphate <=> Hypoxanthine + alpha-D-Ribose 1-phosphate (R01863, EC 2.4.2.1). Catalysed by purine-nucleoside phosphorylase: A7A1_3043; purine-nucleoside phosphorylase: A7A1_2834; purine-nucleoside/S-methyl-5'-thioadenosine phosphorylase / adenosine deaminase: A7A1_0488.
6) Hypoxanthine <=> Xanthine. Hypoxanthine + NAD+ + H2O <=> Xanthine + NADH + H+ (R01768, EC 1.17.1.4). Catalysed by xanthine dehydrogenase molybdenum-binding subunit: A7A1_2464; xanthine dehydrogenase FAD-binding subunit: A7A1_2465; xanthine dehydrogenase iron-sulfur-binding subunit: A7A1_2463.
7) Xanthine <=> Urate. Xanthine + NAD+ + H2O <=> Urate + NADH + H+ (R02103, EC 1.17.1.4). Catalysed by xanthine dehydrogenase molybdenum-binding subunit: A7A1_2464; xanthine dehydrogenase FAD-binding subunit: A7A1_2465; xanthine dehydrogenase iron-sulfur-binding subunit: A7A1_2463.

[Guanine ribonucleotide biosynthesis, IMP => GDP,GTP (module M00050, complete in this genome)]
1) IMP <=> Xanthosine 5'-phosphate. IMP + NAD+ + H2O <=> Xanthosine 5'-phosphate + NADH + H+ (R01130, EC 1.1.1.205). Catalysed by IMP dehydrogenase: A7A1_1224.
2) Xanthosine 5'-phosphate <=> GMP. ATP + Xanthosine 5'-phosphate + Ammonia <=> AMP + Diphosphate + GMP (R01230, EC 6.3.5.2). Catalysed by GMP synthase (glutamine-hydrolysing): A7A1_2413. Alternatively: ATP + Xanthosine 5'-phosphate + L-Glutamine + H2O <=> AMP + Diphosphate + GMP + L-Glutamate (R01231, EC 6.3.5.2). Catalysed by GMP synthase (glutamine-hydrolysing): A7A1_2413.
3) GMP <=> GDP. ATP + GMP <=> ADP + GDP (R00332, EC 2.7.4.8). Catalysed by guanylate kinase: A7A1_3517.
4) GDP <=> GTP. ATP + GDP <=> ADP + GTP (R00330, EC 2.7.4.6). Catalysed by nucleoside-diphosphate kinase: A7A1_2962.

[Pyrimidine ribonucleotide biosynthesis, UMP => UDP/UTP,CDP/CTP (module M00052, complete in this genome)]
1) UMP <=> UDP. ATP + UMP <=> ADP + UDP (R00158, EC 2.7.4.22). Catalysed by uridylate kinase: A7A1_3433.
2) UDP <=> UTP. ATP + UDP <=> ADP + UTP (R00156, EC 2.7.4.6). Catalysed by nucleoside-diphosphate kinase: A7A1_2962.
3) UTP <=> CTP. ATP + UTP + Ammonia <=> ADP + Orthophosphate + CTP (R00571, EC 6.3.4.2). Catalysed by CTP synthase: A7A1_2727. Alternatively: ATP + UTP + L-Glutamine + H2O <=> ADP + Orthophosphate + CTP + L-Glutamate (R00573, EC 6.3.4.2). Catalysed by CTP synthase: A7A1_2727.
4) CTP <=> CDP. ATP + CDP <=> ADP + CTP (R00570, EC 2.7.4.6). Catalysed by nucleoside-diphosphate kinase: A7A1_2962.

[NAD biosynthesis, aspartate => quinolinate => NAD (module M00115, complete in this genome)]
1) L-Aspartate <=> Iminoaspartate. L-Aspartate + Oxygen <=> Iminoaspartate + Hydrogen peroxide (R00481, EC 1.4.3.16). Catalysed by L-aspartate oxidase: A7A1_0428.
2) Iminoaspartate <=> Quinolinate. Quinolinate + 2 H2O + Orthophosphate <=> Iminoaspartate + Glycerone phosphate (R04292, EC 2.5.1.72). Catalysed by quinolinate synthase: A7A1_0426.
3) Quinolinate <=> Nicotinate D-ribonucleotide. Nicotinate D-ribonucleotide + Diphosphate + CO2 <=> Quinolinate + 5-Phospho-alpha-D-ribose 1-diphosphate (R03348, EC 2.4.2.19). Catalysed by nicotinate-nucleotide pyrophosphorylase (carboxylating): A7A1_0427.
4) Nicotinate D-ribonucleotide <=> Deamino-NAD+. ATP + Nicotinate D-ribonucleotide <=> Diphosphate + Deamino-NAD+ (R03005, EC 2.7.7.18). Catalysed by nicotinate-nucleotide adenylyltransferase: A7A1_0865.
5) Deamino-NAD+ <=> NAD+. ATP + Deamino-NAD+ + Ammonia <=> AMP + Diphosphate + NAD+ (R00189, EC 6.3.1.5). Catalysed by NAD+ synthase: A7A1_1885.

[Pantothenate biosynthesis, valine/L-aspartate => pantothenate (module M00119, complete in this genome)]
1) L-Valine <=> 3-Methyl-2-oxobutanoic acid. Reaction R01214 (A7A1_2072, A7A1_3243), as in step 5 of module M00019.
2) 3-Methyl-2-oxobutanoic acid <=> 2-Dehydropantoate. 5,10-Methylenetetrahydrofolate + 3-Methyl-2-oxobutanoic acid + H2O <=> Tetrahydrofolate + 2-Dehydropantoate (R01226, EC 2.1.2.11). Catalysed by 3-methyl-2-oxobutanoate hydroxymethyltransferase: A7A1_2932.
3) 2-Dehydropantoate <=> (R)-Pantoate. (R)-Pantoate + NADP+ <=> 2-Dehydropantoate + NADPH + H+ (R02472, EC 1.1.1.169). Catalysed by 2-dehydropantoate 2-reductase: A7A1_0515, A7A1_2378.
4) New starting compound: L-Aspartate <=> beta-Alanine. L-Aspartate <=> beta-Alanine + CO2 (R00489, EC 4.1.1.11). Catalysed by aspartate 1-decarboxylase: A7A1_2930.
5) (R)-Pantoate + beta-Alanine <=> Pantothenate. ATP + (R)-Pantoate + beta-Alanine <=> AMP + Diphosphate + Pantothenate (R02473, EC 6.3.2.1). Catalysed by pantoate--beta-alanine ligase: A7A1_2931.

[Coenzyme A biosynthesis, pantothenate => CoA (module M00120, complete in this genome)]
1) Pantothenate <=> D-4'-Phosphopantothenate. ATP + Pantothenate <=> ADP + D-4'-Phosphopantothenate (R03018, EC 2.7.1.33). Catalysed by type I pantothenate kinase: A7A1_3668; type III pantothenate kinase: A7A1_0882.
2) D-4'-Phosphopantothenate <=> (R)-4'-Phosphopantothenoyl-L-cysteine. CTP + D-4'-Phosphopantothenate + L-Cysteine <=> CMP + Diphosphate + (R)-4'-Phosphopantothenoyl-L-cysteine (R04231, EC 6.3.2.5). Catalysed by phosphopantothenoylcysteine decarboxylase / phosphopantothenate---cysteine ligase: A7A1_3515.
3) (R)-4'-Phosphopantothenoyl-L-cysteine <=> Pantetheine 4'-phosphate. (R)-4'-Phosphopantothenoyl-L-cysteine <=> Pantetheine 4'-phosphate + CO2 (R03269, EC 4.1.1.36). Catalysed by phosphopantothenoylcysteine decarboxylase / phosphopantothenate---cysteine ligase: A7A1_3515.
4) Pantetheine 4'-phosphate <=> Dephospho-CoA. ATP + Pantetheine 4'-phosphate <=> Diphosphate + Dephospho-CoA (R03035, EC 2.7.7.3). Catalysed by pantetheine-phosphate adenylyltransferase: A7A1_0524.
5) Dephospho-CoA <=> CoA. ATP + Dephospho-CoA <=> ADP + CoA (R00130, EC 2.7.1.24). Catalysed by dephospho-CoA kinase: A7A1_0775.

[Biotin biosynthesis, pimeloyl-ACP/CoA => biotin (module M00123, complete in this genome)]
1) Pimeloyl-[acyl-carrier protein] <=> 8-Amino-7-oxononanoate. Pimeloyl-[acyl-carrier protein] + L-Alanine <=> 8-Amino-7-oxononanoate + Acyl-carrier protein + CO2 (R10124, EC 2.3.1.47). Catalysed by 8-amino-7-oxononanoate synthase: A7A1_1654.
2) New starting compound: Pimeloyl-CoA <=> 8-Amino-7-oxononanoate. Pimeloyl-CoA + L-Alanine <=> 8-Amino-7-oxononanoate + CoA + CO2 (R03210, EC 2.3.1.47). Catalysed by 8-amino-7-oxononanoate synthase: A7A1_1654.
3) 8-Amino-7-oxononanoate <=> 7,8-Diaminononanoate. Reaction R03231. No gene is listed for this step.
* Alternative to step 3: 8-Amino-7-oxononanoate <=> 7,8-Diaminononanoate. L-Lysine + 8-Amino-7-oxononanoate <=> L-2-Aminoadipate 6-semialdehyde + 7,8-Diaminononanoate (R10699, EC 2.6.1.105). Catalysed by lysine---8-amino-7-oxononanoate aminotransferase: A7A1_1653.
4) 7,8-Diaminononanoate <=> Dethiobiotin. ATP + 7,8-Diaminononanoate + CO2 <=> ADP + Orthophosphate + Dethiobiotin (R03182, EC 6.3.3.3). Catalysed by dethiobiotin synthetase: A7A1_1655.
5) Dethiobiotin <=> Biotin. Dethiobiotin + Sulfur donor + 2 S-Adenosyl-L-methionine + 2 e- + 2 H+ <=> Biotin + 2 L-Methionine + 2 5'-Deoxyadenosine (R01078, EC 2.8.1.6). Catalysed by biotin synthase: A7A1_1656.

[Galacturonate degradation, bacteria, galacturonate => pyruvate + glyceraldehyde-3P (module M00631, complete in this genome)]
1) D-Galacturonate <=> D-Tagaturonate (R01983, EC 5.3.1.12). Catalysed by glucuronate isomerase: A7A1_0239.
2) D-Tagaturonate <=> D-Altronate. D-Altronate + NAD+ <=> D-Tagaturonate + NADH + H+ (R02555, EC 1.1.1.58). Catalysed by tagaturonate reductase: A7A1_0247.
3) D-Altronate <=> 2-Dehydro-3-deoxy-D-gluconate. D-Altronate <=> 2-Dehydro-3-deoxy-D-gluconate + H2O (R01540, EC 4.2.1.7). Catalysed by altronate hydrolase: A7A1_0248.
4) 2-Dehydro-3-deoxy-D-gluconate <=> 2-Dehydro-3-deoxy-6-phospho-D-gluconate. ATP + 2-Dehydro-3-deoxy-D-gluconate <=> ADP + 2-Dehydro-3-deoxy-6-phospho-D-gluconate (R01541, EC 2.7.1.45). Catalysed by 2-dehydro-3-deoxygluconokinase: A7A1_2897.
5) 2-Dehydro-3-deoxy-6-phospho-D-gluconate <=> Pyruvate + D-Glyceraldehyde 3-phosphate. 2-Dehydro-3-deoxy-6-phospho-D-gluconate <=> D-Glyceraldehyde 3-phosphate + Pyruvate (R05605, EC 4.1.2.14). Catalysed by 2-dehydro-3-deoxyphosphogluconate aldolase / (4S)-4-hydroxy-2-oxoglutarate aldolase: A7A1_2896.

[Molybdenum cofactor biosynthesis, GTP => molybdenum cofactor (module M00880, complete in this genome)]
1) GTP <=> (8S)-3',8-Cyclo-7,8-dihydroguanosine 5'-triphosphate. GTP + S-Adenosyl-L-methionine + Reduced acceptor <=> (8S)-3',8-Cyclo-7,8-dihydroguanosine 5'-triphosphate + 5'-Deoxyadenosine + L-Methionine + Acceptor (R09394, EC 4.1.99.22). Catalysed by GTP 3',8-cyclase: A7A1_1042.
2) (8S)-3',8-Cyclo-7,8-dihydroguanosine 5'-triphosphate <=> Precursor Z. (8S)-3',8-Cyclo-7,8-dihydroguanosine 5'-triphosphate + H2O <=> Precursor Z + Diphosphate (R11372, EC 4.6.1.17). Catalysed by cyclic pyranopterin monophosphate synthase: A7A1_1843.
3) Precursor Z <=> Molybdopterin. Precursor Z + 2 Thiocarboxy-[sulfur-carrier protein] <=> Molybdopterin + 2 Sulfur-carrier protein (R09395, EC 2.8.1.12). Catalysed by molybdopterin synthase catalytic subunit: A7A1_2364.
4) Molybdopterin <=> Adenylated molybdopterin. ATP + Molybdopterin <=> Diphosphate + Adenylated molybdopterin (R09726, EC 2.7.7.75). Catalysed by molybdopterin adenylyltransferase: A7A1_0734.
5) Adenylated molybdopterin <=> Molybdoenzyme molybdenum cofactor. Adenylated molybdopterin + Molybdate <=> Molybdoenzyme molybdenum cofactor + AMP + H2O (R09735, EC 2.10.1.1). Catalysed by molybdopterin molybdotransferase: A7A1_2362.

[Adenine ribonucleotide biosynthesis, IMP => ADP,ATP (module M00049, complete in this genome)]
1) IMP <=> N6-(1,2-Dicarboxyethyl)-AMP. GTP + IMP + L-Aspartate <=> GDP + Orthophosphate + N6-(1,2-Dicarboxyethyl)-AMP (R01135, EC 6.3.4.4). Catalysed by adenylosuccinate synthase: A7A1_1239.
2) N6-(1,2-Dicarboxyethyl)-AMP <=> AMP. N6-(1,2-Dicarboxyethyl)-AMP <=> Fumarate + AMP (R01083, EC 4.3.2.2). Catalysed by adenylosuccinate lyase: A7A1_3109.
3) AMP <=> ADP. ATP + AMP <=> 2 ADP (R00127, EC 2.7.4.3). Catalysed by adenylate kinase: A7A1_0069.
4) ADP <=> ATP. ATP + NDP <=> ADP + Nucleoside triphosphate (R00331, EC 2.7.4.6). Catalysed by nucleoside-diphosphate kinase: A7A1_2962.

[Polyamine biosynthesis, arginine => agmatine => putrescine => spermidine (module M00133, complete in this genome)]
1) L-Arginine <=> Agmatine. L-Arginine <=> Agmatine + CO2 (R00566, EC 4.1.1.19). Catalysed by arginine decarboxylase: A7A1_0564.
2) Agmatine <=> Putrescine. Agmatine + H2O <=> Putrescine + Urea (R01157, EC 3.5.3.11). Catalysed by agmatinase: A7A1_0168.
3) New starting compound: S-Adenosyl-L-methionine <=> S-Adenosylmethioninamine. Reaction R00178 (A7A1_3146), as in step 2 of module M00034.
4) S-Adenosylmethioninamine + Putrescine <=> Spermidine. Reaction R01920 (A7A1_0169), as in step 3 of module M00034.

[Formaldehyde assimilation, ribulose monophosphate pathway (module M00345, complete in this genome)]
1) D-Ribulose 5-phosphate + Formaldehyde <=> D-arabino-Hex-3-ulose 6-phosphate (R05338, EC 4.1.2.43). Catalysed by 3-hexulose-6-phosphate synthase: A7A1_1851.
2) D-arabino-Hex-3-ulose 6-phosphate <=> D-Fructose 6-phosphate (R05339, EC 5.3.1.27). Catalysed by 6-phospho-3-hexuloisomerase: A7A1_1852.
3) D-Fructose 6-phosphate <=> D-Fructose 1,6-bisphosphate. Reaction R00756 (A7A1_0762), as in step 3 of module M00001.
4) D-Fructose 1,6-bisphosphate <=> D-Glyceraldehyde 3-phosphate. Reaction R01068 (A7A1_2730), as in step 4 of module M00001.

[Assimilatory sulfate reduction, sulfate => H2S (module M00176, complete in this genome)]
1) Sulfate <=> Adenylyl sulfate. ATP + Sulfate <=> Diphosphate + Adenylyl sulfate (R00529, EC 2.7.7.4). Catalysed by sulfate adenylyltransferase: A7A1_0908, A7A1_3526.
2) Adenylyl sulfate <=> 3'-Phosphoadenylyl sulfate. ATP + Adenylyl sulfate <=> ADP + 3'-Phosphoadenylyl sulfate (R00509, EC 2.7.1.25). Catalysed by adenylylsulfate kinase: A7A1_0907, A7A1_3525.
3) 3'-Phosphoadenylyl sulfate <=> Sulfite. Thioredoxin + 3'-Phosphoadenylyl sulfate <=> Thioredoxin disulfide + Sulfite + Adenosine 3',5'-bisphosphate (R02021, EC 1.8.4.8). Catalysed by phosphoadenosine phosphosulfate reductase: A7A1_0909.
4) Sulfite <=> Hydrogen sulfide. Hydrogen sulfide + 3 NADP+ + 3 H2O <=> Sulfite + 3 NADPH + 3 H+ (R00858, EC 1.8.1.2). Catalysed by sulfite reductase (NADPH) flavoprotein alpha-component: A7A1_2561; sulfite reductase (NADPH) hemoprotein beta-component: A7A1_2560.

[Betaine biosynthesis, choline => betaine (module M00555, complete in this genome)]
1) Choline <=> Betaine aldehyde. Choline + NAD+ <=> Betaine aldehyde + NADH + H+ (R08557, EC 1.1.1.1). Catalysed by choline dehydrogenase: A7A1_2215. Alternatively: Choline + NADP+ <=> Betaine aldehyde + NADPH + H+ (R08558, EC 1.1.1.1). Catalysed by choline dehydrogenase: A7A1_2215.
2) Betaine aldehyde <=> Betaine. Betaine aldehyde + NAD+ + H2O <=> Betaine + NADH + 2 H+ (R02565, EC 1.2.1.8). Catalysed by betaine-aldehyde dehydrogenase: A7A1_2216. Alternatively: Betaine aldehyde + NADP+ + H2O <=> Betaine + NADPH + 2 H+ (R02566, EC 1.2.1.8). Catalysed by betaine-aldehyde dehydrogenase: A7A1_2216.

[Glycine cleavage system (module M00621, complete in this genome)]
1) Glycine + Lipoylprotein <=> [Protein]-S8-aminomethyldihydrolipoyllysine + CO2 (R03425, EC 1.4.4.2). Catalysed by glycine cleavage system P protein (glycine dehydrogenase) subunit 1: A7A1_3586; glycine cleavage system P protein (glycine dehydrogenase) subunit 2: Glycine dehydrogenase (decarboxylating (A7A1_3587).
2) [Protein]-S8-aminomethyldihydrolipoyllysine + Tetrahydrofolate <=> Dihydrolipoylprotein + 5,10-Methylenetetrahydrofolate + Ammonia (R04125, EC 2.1.2.10). Catalysed by glycine cleavage system T protein (aminomethyltransferase): A7A1_3585.
3) Dihydrolipoylprotein <=> Lipoylprotein. Dihydrolipoylprotein + NAD+ <=> Lipoylprotein + NADH + H+ (R03815, EC 1.8.1.4). Catalysed by dihydrolipoyl dehydrogenase: A7A1_0566, A7A1_0608, A7A1_3637.
4) From the substrate of step 2: Glycine + Tetrahydrofolate <=> Ammonia + 5,10-Methylenetetrahydrofolate. Glycine + Tetrahydrofolate + NAD+ <=> 5,10-Methylenetetrahydrofolate + Ammonia + CO2 + NADH + H+ (R01221, EC 1.4.1.27). Catalysed by glycine cleavage system P protein (glycine dehydrogenase) subunit 1: A7A1_3586; glycine cleavage system P protein (glycine dehydrogenase) subunit 2: Glycine dehydrogenase (decarboxylating; dihydrolipoyl dehydrogenase: A7A1_0566, A7A1_0608, A7A1_3637; glycine cleavage system T protein (aminomethyltransferase): A7A1_3585; glycine cleavage system H protein: A7A1_2498.

[Galactose degradation, Leloir pathway, galactose => alpha-D-glucose-1P (module M00632, complete in this genome)]
1) D-Galactose <=> alpha-D-Galactose (R10619, EC 5.1.3.3). Catalysed by aldose 1-epimerase: A7A1_2418.
2) alpha-D-Galactose <=> alpha-D-Galactose 1-phosphate. ATP + alpha-D-Galactose <=> ADP + alpha-D-Galactose 1-phosphate (R01092, EC 2.7.1.6). Catalysed by galactokinase: A7A1_2111.
3) alpha-D-Galactose 1-phosphate + UDP-glucose <=> UDP-alpha-D-galactose + D-Glucose 1-phosphate. UDP-glucose + alpha-D-Galactose 1-phosphate <=> D-Glucose 1-phosphate + UDP-alpha-D-galactose (R00955, EC 2.7.7.12). Catalysed by UDPglucose--hexose-1-phosphate uridylyltransferase: A7A1_2112.
4) UDP-alpha-D-galactose <=> UDP-glucose. UDP-glucose <=> UDP-alpha-D-galactose (R00291, EC 5.1.3.2). Catalysed by UDP-glucose 4-epimerase: A7A1_2041.

[Leucine biosynthesis, 2-oxoisovalerate => 2-oxoisocaproate (module M00432, complete in this genome)]
1) 3-Methyl-2-oxobutanoic acid + Acetyl-CoA <=> alpha-Isopropylmalate. alpha-Isopropylmalate + CoA <=> Acetyl-CoA + 3-Methyl-2-oxobutanoic acid + H2O (R01213, EC 2.3.3.13). Catalysed by 2-isopropylmalate synthase: A7A1_1593.
2) alpha-Isopropylmalate => (2R,3S)-3-Isopropylmalate. alpha-Isopropylmalate <=> 2-Isopropylmaleate + H2O (R03968, EC 4.2.1.33). Catalysed by 3-isopropylmalate/(R)-2-methylmalate dehydratase large subunit: A7A1_0468; 3-isopropylmalate/(R)-2-methylmalate dehydratase small subunit: A7A1_0467. Then: (2R,3S)-3-Isopropylmalate <=> 2-Isopropylmaleate + H2O (R04001, EC 4.2.1.33). Catalysed by 3-isopropylmalate/(R)-2-methylmalate dehydratase large subunit: A7A1_0468; 3-isopropylmalate/(R)-2-methylmalate dehydratase small subunit: A7A1_0467.
3) (2R,3S)-3-Isopropylmalate <=> 4-Methyl-2-oxopentanoate. (2R,3S)-3-Isopropylmalate + NAD+ <=> (2S)-2-Isopropyl-3-oxosuccinate + NADH + H+ (R04426, EC 1.1.1.85). Catalysed by 3-isopropylmalate dehydrogenase: A7A1_1594. Then: 4-Methyl-2-oxopentanoate + CO2 <=> (2S)-2-Isopropyl-3-oxosuccinate (R01652). Non-enzymatic.

[Fatty acid biosynthesis, initiation (module M00082, complete in this genome)]
1) Acetyl-CoA <=> Malonyl-CoA. ATP + Acetyl-CoA + HCO3- <=> ADP + Orthophosphate + Malonyl-CoA (R00742, EC 6.4.1.2). Catalysed by acetyl-CoA carboxylase, biotin carboxylase subunit: A7A1_0712, A7A1_3608; acetyl-CoA carboxylase carboxyl transferase subunit alpha: A7A1_0761; acetyl-CoA carboxylase carboxyl transferase subunit beta: A7A1_0760; acetyl-CoA carboxylase biotin carboxyl carrier protein: A7A1_3607.
2) Malonyl-CoA <=> Malonyl-[acyl-carrier protein]. Malonyl-CoA + Acyl-carrier protein <=> CoA + Malonyl-[acyl-carrier protein] (R01626, EC 2.3.1.39). Catalysed by [acyl-carrier-protein] S-malonyltransferase: A7A1_3495.
3) From the substrate of step 1: Acetyl-CoA <=> Acetyl-[acyl-carrier protein]. Reaction R01624. No gene is listed for this step.
4) Acetyl-[acyl-carrier protein] + Malonyl-[acyl-carrier protein] <=> Acetoacetyl-[acp]. Reaction R04355 (A7A1_0951), as in step 1 of module M00083.
* Alternative to steps 3-4: Acetyl-CoA + Malonyl-[acyl-carrier protein] <=> Acetoacetyl-[acp]. Acetyl-CoA + Malonyl-[acyl-carrier protein] <=> Acetoacetyl-[acp] + CoA + CO2 (R10707, EC 2.3.1.180). Catalysed by 3-oxoacyl-[acyl-carrier-protein] synthase III: A7A1_0950, A7A1_3717.

[dTDP-L-Rha biosynthesis, Glc-1P => dTDP-L-Rha (module M00793, complete in this genome)]
1) D-Glucose 1-phosphate <=> dTDP-glucose. dTTP + D-Glucose 1-phosphate <=> Diphosphate + dTDP-glucose (R02328, EC 2.7.7.24). Catalysed by glucose-1-phosphate thymidylyltransferase: A7A1_0203.
2) dTDP-glucose <=> dTDP-4-oxo-6-deoxy-D-glucose. dTDP-glucose <=> dTDP-4-oxo-6-deoxy-D-glucose + H2O (R06513, EC 4.2.1.46). Catalysed by dTDP-glucose 4,6-dehydratase: A7A1_0202.
3) dTDP-4-oxo-6-deoxy-D-glucose <=> dTDP-4-dehydro-beta-L-rhamnose (R06514, EC 5.1.3.13). Catalysed by dTDP-4-dehydrorhamnose 3,5-epimerase: A7A1_0200.
4) dTDP-4-dehydro-beta-L-rhamnose <=> dTDP-L-rhamnose. dTDP-L-rhamnose + NADP+ <=> dTDP-4-dehydro-beta-L-rhamnose + NADPH + H+ (R02777, EC 1.1.1.133). Catalysed by dTDP-4-dehydrorhamnose reductase: A7A1_0201.

[Glycogen biosynthesis, glucose-1P => glycogen/starch (module M00854, complete in this genome)]
1) D-Glucose 1-phosphate <=> UDP-glucose. UTP + D-Glucose 1-phosphate <=> Diphosphate + UDP-glucose (R00289, EC 2.7.7.9). Catalysed by UTP--glucose-1-phosphate uridylyltransferase: A7A1_0706, A7A1_1154, A7A1_2149.
2) UDP-glucose <=> Amylose. Reaction R00292. No gene is listed for this step.
3) From the substrate of step 1: D-Glucose 1-phosphate <=> ADP-glucose. ATP + D-Glucose 1-phosphate <=> Diphosphate + ADP-glucose (R00948, EC 2.7.7.27). Catalysed by glucose-1-phosphate adenylyltransferase: A7A1_2137, A7A1_2138.
4) ADP-glucose <=> Amylose. ADP-glucose + Amylose <=> ADP + Amylose (R02421, EC 2.4.1.21). Catalysed by starch synthase: A7A1_2139.
5) Amylose <=> Starch (R02110, EC 2.4.1.18). Catalysed by 1,4-alpha-glucan branching enzyme: A7A1_2136.

[Proline metabolism (module M00972, complete in this genome)]
1) L-Ornithine <=> L-Glutamate 5-semialdehyde. L-Ornithine + 2-Oxoglutarate <=> L-Glutamate 5-semialdehyde + L-Glutamate (R00667, EC 2.6.1.13). Catalysed by ornithine--oxo-acid transaminase: A7A1_0135.
2) L-Glutamate 5-semialdehyde <=> (S)-1-Pyrroline-5-carboxylate. L-Glutamate 5-semialdehyde <=> (S)-1-Pyrroline-5-carboxylate + H2O (R03314). Non-enzymatic.
3) (S)-1-Pyrroline-5-carboxylate <=> L-Proline. L-Proline + NAD+ <=> (S)-1-Pyrroline-5-carboxylate + NADH + H+ (R01248, EC 1.5.1.2). Catalysed by pyrroline-5-carboxylate reductase: A7A1_1435, A7A1_2430, A7A1_3664. Alternatively: L-Proline + NADP+ <=> (S)-1-Pyrroline-5-carboxylate + NADPH + H+ (R01251, EC 1.5.1.2). Catalysed by pyrroline-5-carboxylate reductase: A7A1_1435, A7A1_2430, A7A1_3664.
4) L-Proline <=> (S)-1-Pyrroline-5-carboxylate. L-Proline + Quinone <=> (S)-1-Pyrroline-5-carboxylate + Hydroquinone (R01253, EC 1.5.5.2). Catalysed by proline dehydrogenase: A7A1_1878, A7A1_2503.

[Guanine ribonucleotide degradation, GMP => Urate (module M00959, complete in this genome)]
1) GMP <=> Guanosine. GMP + H2O <=> Guanosine + Orthophosphate (R01227, EC 3.1.3.5). Catalysed by 5'-nucleotidase: A7A1_2343; 2',3'-cyclic-nucleotide 2'-phosphodiesterase / 3'-nucleotidase / 5'-nucleotidase: A7A1_0633.
2) Guanosine <=> Guanine. Guanosine + Orthophosphate <=> Guanine + alpha-D-Ribose 1-phosphate (R02147, EC 2.4.2.1). Catalysed by purine-nucleoside phosphorylase: A7A1_3043; purine-nucleoside phosphorylase: A7A1_2834; purine-nucleoside/S-methyl-5'-thioadenosine phosphorylase / adenosine deaminase: A7A1_0488.
3) Guanine <=> Xanthine. Guanine + H2O <=> Xanthine + Ammonia (R01676, EC 3.5.4.3). Catalysed by guanine deaminase: A7A1_1461.
4) Xanthine <=> Urate. Reaction R02103 (A7A1_2464, A7A1_2465, A7A1_2463), as in step 7 of module M00958.

[Thiamine salvage pathway, HMP/HET => TMP (module M00899, complete in this genome)]
1) 5-(2-Hydroxyethyl)-4-methylthiazole <=> 4-Methyl-5-(2-phosphooxyethyl)thiazole. ATP + 5-(2-Hydroxyethyl)-4-methylthiazole <=> ADP + 4-Methyl-5-(2-phosphooxyethyl)thiazole (R04448, EC 2.7.1.50). Catalysed by hydroxyethylthiazole kinase: A7A1_2100.
2) New starting compound: 4-Amino-5-hydroxymethyl-2-methylpyrimidine <=> 4-Amino-2-methyl-5-(phosphooxymethyl)pyrimidine. ATP + 4-Amino-5-hydroxymethyl-2-methylpyrimidine <=> ADP + 4-Amino-2-methyl-5-(phosphooxymethyl)pyrimidine (R03471, EC 2.7.1.49). Catalysed by hydroxymethylpyrimidine/phosphomethylpyrimidine kinase: A7A1_0988.
3) 4-Amino-2-methyl-5-(phosphooxymethyl)pyrimidine <=> 4-Amino-5-hydroxymethyl-2-methylpyrimidine diphosphate. ATP + 4-Amino-2-methyl-5-(phosphooxymethyl)pyrimidine <=> ADP + 4-Amino-5-hydroxymethyl-2-methylpyrimidine diphosphate (R04509, EC 2.7.4.7). Catalysed by hydroxymethylpyrimidine/phosphomethylpyrimidine kinase: A7A1_0988.
4) 4-Amino-5-hydroxymethyl-2-methylpyrimidine diphosphate + 4-Methyl-5-(2-phosphooxyethyl)thiazole <=> Thiamin monophosphate. 4-Amino-5-hydroxymethyl-2-methylpyrimidine diphosphate + 4-Methyl-5-(2-phosphooxyethyl)thiazole <=> Diphosphate + Thiamin monophosphate (R03223, EC 2.5.1.3). Catalysed by thiamine-phosphate pyrophosphorylase: A7A1_2101.

[Serine biosynthesis, glycerate-3P => serine (module M00020, complete in this genome)]
1) 3-Phospho-D-glycerate <=> 3-Phosphonooxypyruvate. 3-Phospho-D-glycerate + NAD+ <=> 3-Phosphonooxypyruvate + NADH + H+ (R01513, EC 1.1.1.95). Catalysed by D-3-phosphoglycerate dehydrogenase / 2-oxoglutarate reductase: A7A1_2442, A7A1_2996.
2) 3-Phosphonooxypyruvate <=> O-Phospho-L-serine. O-Phospho-L-serine + 2-Oxoglutarate <=> 3-Phosphonooxypyruvate + L-Glutamate (R04173, EC 2.6.1.52). Catalysed by phosphoserine aminotransferase: A7A1_3726.
3) O-Phospho-L-serine <=> L-Serine. O-Phospho-L-serine + H2O <=> L-Serine + Orthophosphate (R00582, EC 3.1.3.3). Catalysed by phosphoserine phosphatase: A7A1_3153.

[C10-C20 isoprenoid biosynthesis, bacteria (module M00364, complete in this genome)]
1) Dimethylallyl diphosphate + Isopentenyl diphosphate <=> Geranyl diphosphate. Dimethylallyl diphosphate + Isopentenyl diphosphate <=> Diphosphate + Geranyl diphosphate (R01658, EC 2.5.1.1). Catalysed by geranylgeranyl diphosphate synthase, type II: A7A1_3614.
2) Geranyl diphosphate + Isopentenyl diphosphate <=> trans,trans-Farnesyl diphosphate. Geranyl diphosphate + Isopentenyl diphosphate <=> Diphosphate + trans,trans-Farnesyl diphosphate (R02003, EC 2.5.1.10). Catalysed by geranylgeranyl diphosphate synthase, type II: A7A1_3614.
3) trans,trans-Farnesyl diphosphate + Isopentenyl diphosphate <=> Geranylgeranyl diphosphate. trans,trans-Farnesyl diphosphate + Isopentenyl diphosphate <=> Diphosphate + Geranylgeranyl diphosphate (R02061, EC 2.5.1.29). Catalysed by geranylgeranyl diphosphate synthase, type II: A7A1_3614.

[Proline biosynthesis, glutamate => proline (module M00015, complete in this genome)]
1) L-Glutamate <=> L-Glutamyl 5-phosphate. ATP + L-Glutamate <=> ADP + L-Glutamyl 5-phosphate (R00239, EC 2.7.2.11). Catalysed by glutamate 5-kinase: A7A1_1456, A7A1_2429.
2) L-Glutamyl 5-phosphate <=> L-Glutamate 5-semialdehyde. L-Glutamate 5-semialdehyde + Orthophosphate + NADP+ <=> L-Glutamyl 5-phosphate + NADPH + H+ (R03313, EC 1.2.1.41). Catalysed by glutamate-5-semialdehyde dehydrogenase: A7A1_1457.
3) L-Glutamate 5-semialdehyde <=> (S)-1-Pyrroline-5-carboxylate. L-Glutamate 5-semialdehyde <=> (S)-1-Pyrroline-5-carboxylate + H2O (R03314). Non-enzymatic.
4) (S)-1-Pyrroline-5-carboxylate <=> L-Proline. Reaction R01251 (A7A1_1435, A7A1_2430, A7A1_3664), as in step 3 of module M00972.

[Assimilatory nitrate reduction, nitrate => ammonia (module M00531, complete in this genome)]
1) Nitrate <=> Nitrite. Nitrite + Acceptor + H2O <=> Nitrate + Reduced acceptor (R00798, EC 1.7.99.-). Catalysed by nitrate reductase / nitrite oxidoreductase, alpha subunit: A7A1_0147; nitrate reductase / nitrite oxidoreductase, beta subunit: A7A1_0146; assimilatory nitrate reductase catalytic subunit: A7A1_1867; nitrate reductase gamma subunit: A7A1_0144.
2) Nitrite <=> Ammonia. Ammonia + 3 NAD+ + 2 H2O <=> Nitrite + 3 NADH + 3 H+ (R00787, EC 1.7.1.4). Catalysed by nitrite reductase [NAD(P)H] small subunit: A7A1_1869; nitrite reductase [NAD(P)H] large subunit: A7A1_1866, A7A1_1868. Alternatively: Ammonia + 3 NADP+ + 2 H2O <=> Nitrite + 3 NADPH + 3 H+ (R00789, EC 1.7.1.4). Catalysed by nitrite reductase [NAD(P)H] small subunit: A7A1_1869; nitrite reductase [NAD(P)H] large subunit: A7A1_1866, A7A1_1868.

[Phosphatidylethanolamine (PE) biosynthesis, PA => PS => PE (module M00093, complete in this genome)]
1) Phosphatidate <=> CDP-diacylglycerol. CTP + Phosphatidate <=> Diphosphate + CDP-diacylglycerol (R01799, EC 2.7.7.41). Catalysed by phosphatidate cytidylyltransferase: A7A1_3430.
2) CDP-diacylglycerol <=> Phosphatidylserine. CDP-diacylglycerol + L-Serine <=> CMP + Phosphatidylserine (R01800, EC 2.7.8.8). Catalysed by CDP-diacylglycerol---serine O-phosphatidyltransferase: A7A1_3254.
3) Phosphatidylserine <=> Phosphatidylethanolamine. Phosphatidylserine <=> Phosphatidylethanolamine + CO2 (R02055, EC 4.1.1.65). Catalysed by phosphatidylserine decarboxylase: A7A1_3252.

[Arginine biosynthesis, ornithine => arginine (module M00844, complete in this genome)]
1) Carbamoyl phosphate + L-Ornithine <=> L-Citrulline. Carbamoyl phosphate + L-Ornithine <=> Orthophosphate + L-Citrulline (R01398, EC 2.1.3.3). Catalysed by ornithine carbamoyltransferase: A7A1_0942.
2) L-Citrulline + L-Aspartate <=> N-(L-Arginino)succinate. ATP + L-Citrulline + L-Aspartate <=> AMP + Diphosphate + N-(L-Arginino)succinate (R01954, EC 6.3.4.5). Catalysed by argininosuccinate synthase: A7A1_0735.
3) N-(L-Arginino)succinate <=> L-Arginine + Fumarate. N-(L-Arginino)succinate <=> Fumarate + L-Arginine (R01086, EC 4.3.2.1). Catalysed by argininosuccinate lyase: A7A1_0736.

[Kanosamine biosynthesis, glucose-6P => kanosamine (module M00877, complete in this genome)]
1) D-Glucose 6-phosphate <=> 3-Dehydro-D-glucose 6-phosphate. D-Glucose 6-phosphate + NAD+ <=> 3-Dehydro-D-glucose 6-phosphate + NADH + H+ (R10519, EC 1.1.1.361). Catalysed by glucose-6-phosphate 3-dehydrogenase: A7A1_3681.
2) 3-Dehydro-D-glucose 6-phosphate <=> Kanosamine 6-phosphate. Kanosamine 6-phosphate + 2-Oxoglutarate <=> 3-Dehydro-D-glucose 6-phosphate + L-Glutamate (R10698, EC 2.6.1.104). Catalysed by 3-dehydro-glucose-6-phosphate---glutamate transaminase: A7A1_3679.
3) Kanosamine 6-phosphate <=> Kanosamine. Kanosamine 6-phosphate + H2O <=> Kanosamine + Orthophosphate (R10547, EC 3.1.3.92). Catalysed by kanosamine-6-phosphate phosphatase: A7A1_3680.

[Lipoic acid biosynthesis, animals and bacteria, octanoyl-ACP => dihydrolipoyl-H => dihydrolipoyl-E2 (module M00883, complete in this genome)]
1) Octanoyl-[acp] <=> [Glycine cleavage system H]-N6-octanoyl-L-lysine. Octanoyl-[acp] + Glycine cleavage system H <=> [Glycine cleavage system H]-N6-octanoyl-L-lysine + Acyl-carrier protein (R12428, EC 2.3.1.181). Catalysed by lipoyl(octanoyl) transferase: A7A1_3589.
2) [Glycine cleavage system H]-N6-octanoyl-L-lysine <=> Dihydrolipoylprotein. [Glycine cleavage system H]-N6-octanoyl-L-lysine + [Fe-S] cluster scaffold protein carrying a [4Fe-4S]2+ cluster + 2 S-Adenosyl-L-methionine + 2 Reduced [2Fe-2S] ferredoxin + 8 H+ <=> Dihydrolipoylprotein + [Fe-S] cluster scaffold protein + 2 Hydrogen sulfide + 4 Fe2+ + 2 L-Methionine + 2 5'-Deoxyadenosine + 2 Oxidized [2Fe-2S] ferredoxin (R12424, EC 2.8.1.8). Catalysed by lipoyl synthase: A7A1_2339.
3) Dihydrolipoylprotein <=> Enzyme N6-(dihydrolipoyl)lysine. Dihydrolipoylprotein + Lipoyl-carrier protein E2 <=> Glycine cleavage system H + Enzyme N6-(dihydrolipoyl)lysine (R12432, EC 2.3.1.204). Catalysed by lipoyl-[GcvH]:protein N-lipoyltransferase: A7A1_0183.

[Cysteine biosynthesis, serine => cysteine (module M00021, complete in this genome)]
1) L-Serine <=> O-Acetyl-L-serine. L-Serine + Acetyl-CoA <=> O-Acetyl-L-serine + CoA (R00586, EC 2.3.1.30). Catalysed by serine O-acetyltransferase: A7A1_0113.
